Inositol phosphate metabolism in Thioalkalivibrio nitratireducens DSM 14787
Subsystem of KBase model GCF_000321415.2, a genome-scale metabolic model of Thioalkalivibrio nitratireducens DSM 14787. It holds 3 reactions and 3 genes.
The model file names no subsystems; reactions are grouped by the subsystem or pathway that their identifiers have in BiGG, VMH, KEGG or MetaCyc, so a group may be only a fragment of its pathway.

reaction | equation | compartment | EC | gene rule | PMID
rxn00881_c0: 1D-myo-Inositol 1-phosphate phosphohydrolase | H2O + Inositol 1-phosphate → Phosphate + L-Inositol | cytosol | 3.1.3.25 | TVNIR_RS01185 and TVNIR_RS10575 | -
rxn00882_c0: 1D-myo-Inositol 4-phosphate phosphohydrolase | H2O + Inositol 4-phosphate → Phosphate + L-Inositol | cytosol | 3.1.3.25 | TVNIR_RS01185 and TVNIR_RS10575 | -
rxn02007_c0: 2,4,6/3,5-Pentahydroxycyclohexanone hydro-lyase | 2-Inosose → H2O + DKDI | cytosol | 4.2.1.44 | TVNIR_RS15755 | -